A KEGG organism pathway
Organism: Brucella melitensis bv. 1 16M (Prokaryotes > Bacteria > Alphaproteobacteria > Brucella)
Derived from the reference map by orthology, which does not show that the pathway is active here.

Reaction sequence 1
Step 1: Sulfate => Adenylyl sulfate. ATP + Sulfate <=> Diphosphate + Adenylyl sulfate (R00529, EC 2.7.7.4). Catalysed by bifunctional enzyme CysN/CysC: BMEI1754; sulfate adenylyltransferase subunit 2: BMEI1755.
Step 2: Adenylyl sulfate => 3'-Phosphoadenylyl sulfate. ATP + Adenylyl sulfate <=> ADP + 3'-Phosphoadenylyl sulfate (R00509, EC 2.7.1.25). Catalysed by bifunctional enzyme CysN/CysC: BMEI1754.
Step 3: 3'-Phosphoadenylyl sulfate => Sulfite. Thioredoxin + 3'-Phosphoadenylyl sulfate <=> Thioredoxin disulfide + Sulfite + Adenosine 3',5'-bisphosphate (R02021, EC 1.8.4.8). Catalysed by phosphoadenosine phosphosulfate reductase: BMEI1765.
Step 4: Sulfite => Hydrogen sulfide. Hydrogen sulfide + 3 NADP+ + 3 H2O <=> Sulfite + 3 NADPH + 3 H+ (R00858, EC 1.8.1.2). Catalysed by sulfite reductase (NADPH) flavoprotein alpha-component: BMEII1011; sulfite reductase (NADPH) hemoprotein beta-component: BMEI1766.

Further reactions
  Thiosulfate => Tetrathionate. 2 Thiosulfate + 2 Ferricytochrome c <=> Tetrathionate + 2 Ferrocytochrome c (R00029, EC 1.8.2.2). Catalysed by thiosulfate dehydrogenase: BMEII0895.
  Hydrogen sulfide => L-Cysteine. O-Acetyl-L-serine + Hydrogen sulfide <=> L-Cysteine + Acetate (R00897, EC 2.5.1.47). Catalysed by cysteine synthase: BMEI0101, BMEI0933.

Name of this pathway: Sulfur cycle - Brucella melitensis bv. 1 16M
KEGG pathway bme01320
Class: Pathway map

Modules complete in this genome
  Cysteine biosynthesis, serine => cysteine (M00021)
  Assimilatory sulfate reduction, sulfate => H2S (M00176)
